Transport, periplasmatic in Escherichia coli P0304777 1 (part 6 of 6)
Subsystem of AGORA2 Escherichia coli P0304777 1, a genome-scale metabolic model of Escherichia coli P0304777 1, version 2.01. It holds 1147 reactions.

966. SCH 488128 diffusion extracellular to periplasm (SCH_488128tex)
   SCH 488128 [extracellular space] <-> SCH 488128 [periplasm]

967. Glucuronate transport in via proton symport SCH 488128, periplasmatic (SCH_488128t2pp)
   proton [periplasm] + SCH 488128 [periplasm] -> proton [cytosol] + SCH 488128 [cytosol]

968. SCH 57871 Glucuronide diffusion extracellular to periplasm (SCH_57871_GLCtex)
   SCH 57871 Glucuronide [extracellular space] <-> SCH 57871 Glucuronide [periplasm]

969. Glucuronate transport in via proton symport SCH 57871 Glucuronide, periplasmatic (SCH_57871_GLCt2pp)
   proton [periplasm] + SCH 57871 Glucuronide [periplasm] -> proton [cytosol] + SCH 57871 Glucuronide [cytosol]

970. beta-glucuronidase reaction product export SCH 57871, periplasmatic (SCH_57871tepp)
   SCH 57871 [cytosol] -> SCH 57871 [periplasm]

971. SCH 57871 diffusion extracellular to periplasm (SCH_57871tex)
   SCH 57871 [extracellular space] <-> SCH 57871 [periplasm]

972. selenite diffusion extracellular to periplasm (SELNItex)
   selenite [extracellular space] <-> selenite [periplasm]

973. selenate diffusion extracellular to periplasm (SELtex)
   selenate [extracellular space] <-> selenate [periplasm]

974. D-serine diffusion extracellular to periplasm (SER_Dtex)
   D-serine [extracellular space] <-> D-serine [periplasm]

975. d_Serine transport via proton symport, periplasmatic (DSERt2rpp)
   proton [periplasm] + D-serine [periplasm] <-> proton [cytosol] + D-serine [cytosol]

976. L-serine diffusion extracellular to periplasm (SER_Ltex)
   L-serine [extracellular space] <-> L-serine [periplasm]

977. Major Facilitator (Mfs) Tcdb:2.A.18.8.1, periplasmatic (r2471pp)
   proton [periplasm] + L-serine [periplasm] -> proton [cytosol] + L-serine [cytosol]

978. Major Facilitator (Mfs) Tcdb:2.A.1.44.1, periplasmatic (r2526pp)
   L-serine [periplasm] <-> L-serine [cytosol]

979. Nw 1689 Acyl Glucuronide diffusion extracellular to periplasm (SFND_1689_GLCtex)
   Nw 1689 Acyl Glucuronide [extracellular space] <-> Nw 1689 Acyl Glucuronide [periplasm]

980. Glucuronate transport in via proton symport Nw 1689 Acyl Glucuronide, periplasmatic (SFND_1689_GLCt2pp)
   proton [periplasm] + Nw 1689 Acyl Glucuronide [periplasm] -> proton [cytosol] + Nw 1689 Acyl Glucuronide [cytosol]

981. beta-glucuronidase reaction product export Nw 1689 (N-Dealkylated Safinamide), periplasmatic (SFND_1689tepp)
   Nw 1689 (N-Dealkylated Safinamide) [cytosol] -> Nw 1689 (N-Dealkylated Safinamide) [periplasm]

982. Nw 1689 (N-Dealkylated Safinamide) diffusion extracellular to periplasm (SFND_1689tex)
   Nw 1689 (N-Dealkylated Safinamide) [extracellular space] <-> Nw 1689 (N-Dealkylated Safinamide) [periplasm]

983. Sulfathiazole Glucuronide diffusion extracellular to periplasm (SFTZ_GLCtex)
   Sulfathiazole Glucuronide [extracellular space] <-> Sulfathiazole Glucuronide [periplasm]

984. Glucuronate transport in via proton symport Sulfathiazole Glucuronide, periplasmatic (SFTZ_GLCt2pp)
   proton [periplasm] + Sulfathiazole Glucuronide [periplasm] -> proton [cytosol] + Sulfathiazole Glucuronide [cytosol]

985. beta-glucuronidase reaction product export Sulfathiazole, periplasmatic (SFTZtepp)
   Sulfathiazole [cytosol] -> Sulfathiazole [periplasm]

986. Sulfathiazole diffusion extracellular to periplasm (SFTZtex)
   Sulfathiazole [extracellular space] <-> Sulfathiazole [periplasm]

987. Siroheme diffusion extracellular to periplasm (SHEMEtex)
   Siroheme [extracellular space] <-> Siroheme [periplasm]

988. Siroheme transport via ABC system, periplasmatic (SHEMEabcpp)
   ATP [cytosol] + Water [cytosol] + Siroheme [periplasm] -> ADP [cytosol] + proton [cytosol] + hydrogenphosphate [cytosol] + Siroheme [cytosol]

989. simvastatin-acyl-glucuronide diffusion extracellular to periplasm (SIMVGLUCtex)
   simvastatin-acyl-glucuronide [extracellular space] <-> simvastatin-acyl-glucuronide [periplasm]

990. Glucuronate transport in via proton symport simvastatin-acyl-glucuronide, periplasmatic (SIMVGLUCt2pp)
   proton [periplasm] + simvastatin-acyl-glucuronide [periplasm] -> proton [cytosol] + simvastatin-acyl-glucuronide [cytosol]

991. 2-Sulfamoylacetylphenol Glucuronide diffusion extracellular to periplasm (SMAP_GLCtex)
   2-Sulfamoylacetylphenol Glucuronide [extracellular space] <-> 2-Sulfamoylacetylphenol Glucuronide [periplasm]

992. Glucuronate transport in via proton symport 2-Sulfamoylacetylphenol Glucuronide, periplasmatic (SMAP_GLCt2pp)
   proton [periplasm] + 2-Sulfamoylacetylphenol Glucuronide [periplasm] -> proton [cytosol] + 2-Sulfamoylacetylphenol Glucuronide [cytosol]

993. beta-glucuronidase reaction product export 2-Sulfamoylacetylphenol, periplasmatic (SMAPtepp)
   2-Sulfamoylacetylphenol [cytosol] -> 2-Sulfamoylacetylphenol [periplasm]

994. 2-Sulfamoylacetylphenol diffusion extracellular to periplasm (SMAPtex)
   2-Sulfamoylacetylphenol [extracellular space] <-> 2-Sulfamoylacetylphenol [periplasm]

995. beta-glucuronidase reaction product export simvastatin dihydroxy acid form, periplasmatic (SMVACIDtepp)
   simvastatin dihydroxy acid form [cytosol] -> simvastatin dihydroxy acid form [periplasm]

996. simvastatin dihydroxy acid form diffusion extracellular to periplasm (SMVACIDtex)
   simvastatin dihydroxy acid form [extracellular space] <-> simvastatin dihydroxy acid form [periplasm]

997. SN38 glucuronide diffusion extracellular to periplasm (SN38Gtex)
   SN38 glucuronide [extracellular space] <-> SN38 glucuronide [periplasm]

998. Glucuronate transport in via proton symport SN38 glucuronide, periplasmatic (SN38Gt2pp)
   proton [periplasm] + SN38 glucuronide [periplasm] -> proton [cytosol] + SN38 glucuronide [cytosol]

999. beta-glucuronidase reaction product export SN-38 (active metabolite of irinotecan), periplasmatic (SN38tepp)
   SN-38 [cytosol] -> SN-38 [periplasm]

1000. SN-38 diffusion extracellular to periplasm (SN38tex)
   SN-38 [extracellular space] <-> SN-38 [periplasm]

1001. sulfate diffusion extracellular to periplasm (SO4tex)
   sulfate [extracellular space] <-> sulfate [periplasm]

1002. sulfate transport in via proton symport, periplasmatic (SO4t2pp)
   proton [periplasm] + sulfate [periplasm] <-> proton [cytosol] + sulfate [cytosol]

1003. sulfate transport via ABC system, periplasmatic (SULabcpp), EC 3.6.3.25
   ATP [cytosol] + Water [cytosol] + sulfate [periplasm] -> ADP [cytosol] + proton [cytosol] + hydrogenphosphate [cytosol] + sulfate [cytosol]

1004. Spermidine diffusion extracellular to periplasm (SPMDtex)
   Spermidine [extracellular space] <-> Spermidine [periplasm]

1005. spermidine transport via ABC system, periplasmatic (SPMDabcpp), EC 3.6.3.31
   ATP [cytosol] + Water [cytosol] + Spermidine [periplasm] -> ADP [cytosol] + proton [cytosol] + hydrogenphosphate [cytosol] + Spermidine [cytosol]

1006. Sulfinpyrazone Glucuronide diffusion extracellular to periplasm (SPZ_GLCtex)
   Sulfinpyrazone Glucuronide [extracellular space] <-> Sulfinpyrazone Glucuronide [periplasm]

1007. Glucuronate transport in via proton symport Sulfinpyrazone Glucuronide, periplasmatic (SPZ_GLCt2pp)
   proton [periplasm] + Sulfinpyrazone Glucuronide [periplasm] -> proton [cytosol] + Sulfinpyrazone Glucuronide [cytosol]

1008. Sulfinpyrazone Sulfone Glucuronide diffusion extracellular to periplasm (SPZ_SFN_GLCtex)
   Sulfinpyrazone Sulfone Glucuronide [extracellular space] <-> Sulfinpyrazone Sulfone Glucuronide [periplasm]

1009. Glucuronate transport in via proton symport Sulfinpyrazone Sulfone Glucuronide, periplasmatic (SPZ_SFN_GLCt2pp)
   proton [periplasm] + Sulfinpyrazone Sulfone Glucuronide [periplasm] -> proton [cytosol] + Sulfinpyrazone Sulfone Glucuronide [cytosol]

1010. beta-glucuronidase reaction product export Sulfinpyrazone Sulfone, periplasmatic (SPZ_SFNtepp)
   Sulfinpyrazone Sulfone [cytosol] -> Sulfinpyrazone Sulfone [periplasm]

1011. Sulfinpyrazone Sulfone diffusion extracellular to periplasm (SPZ_SFNtex)
   Sulfinpyrazone Sulfone [extracellular space] <-> Sulfinpyrazone Sulfone [periplasm]

1012. beta-glucuronidase reaction product export Sulfinpyrazone, periplasmatic (SPZtepp)
   Sulfinpyrazone [cytosol] -> Sulfinpyrazone [periplasm]

1013. Sulfinpyrazone diffusion extracellular to periplasm (SPZtex)
   Sulfinpyrazone [extracellular space] <-> Sulfinpyrazone [periplasm]

1014. Sitagliptin M3 (Ether Glucuronide Conjugate Of A Hydroxylated Derivative) diffusion extracellular to periplasm (STG_M3tex)
   Sitagliptin M3 (Ether Glucuronide Conjugate Of A Hydroxylated Derivative) [extracellular space] <-> Sitagliptin M3 (Ether Glucuronide Conjugate Of A Hydroxylated Derivative) [periplasm]

1015. Glucuronate transport in via proton symport Sitagliptin M3 (Ether Glucuronide Conjugate Of A Hydroxylated Derivative), periplasm... <Preview truncated at 128 characters> (STG_M3t2pp)
   proton [periplasm] + Sitagliptin M3 (Ether Glucuronide Conjugate Of A Hydroxylated Derivative) [periplasm] -> proton [cytosol] + Sitagliptin M3 (Ether Glucuronide Conjugate Of A Hydroxylated Derivative) [cytosol]

1016. Sitagliptin M4 (N-Carbomyl Glucuronide Conjugate) diffusion extracellular to periplasm (STG_M4tex)
   Sitagliptin M4 (N-Carbomyl Glucuronide Conjugate) [extracellular space] <-> Sitagliptin M4 (N-Carbomyl Glucuronide Conjugate) [periplasm]

1017. Glucuronate transport in via proton symport Sitagliptin M4 (N-Carbomyl Glucuronide Conjugate), periplasmatic (STG_M4t2pp)
   proton [periplasm] + Sitagliptin M4 (N-Carbomyl Glucuronide Conjugate) [periplasm] -> proton [cytosol] + Sitagliptin M4 (N-Carbomyl Glucuronide Conjugate) [cytosol]

1018. beta-glucuronidase reaction product export Sitagliptin, periplasmatic (STGtepp)
   Sitagliptin [cytosol] -> Sitagliptin [periplasm]

1019. Sitagliptin diffusion extracellular to periplasm (STGtex)
   Sitagliptin [extracellular space] <-> Sitagliptin [periplasm]

1020. Sucrose diffusion extracellular to periplasm (SUCRtex)
   Sucrose [extracellular space] <-> Sucrose [periplasm]

1021. sucrose transport via PEP:Pyr PTS, periplasmatic (SUCptspp)
   Phosphoenolpyruvate [cytosol] + Sucrose [periplasm] -> Pyruvate [cytosol] + Sucrose 6-phosphate [cytosol]

1022. sulfoacetate diffusion extracellular to periplasm (SULFACtex)
   sulfoacetate [extracellular space] <-> sulfoacetate [periplasm]

1023. sulfoacetate transport via ABC system, periplasmatic (SULFACabcpp)
   ATP [cytosol] + Water [cytosol] + sulfoacetate [periplasm] -> ADP [cytosol] + proton [cytosol] + hydrogenphosphate [cytosol] + sulfoacetate [cytosol]

1024. S-4-Hydroxywarfarin Glucuronate diffusion extracellular to periplasm (S_4OH_WARF_GLCtex)
   S-4-Hydroxywarfarin Glucuronate [extracellular space] <-> S-4-Hydroxywarfarin Glucuronate [periplasm]

1025. Glucuronate transport in via proton symport S-4-Hydroxywarfarin Glucuronate, periplasmatic (S_4OH_WARF_GLCt2pp)
   S-4-Hydroxywarfarin Glucuronate [periplasm] + proton [periplasm] -> S-4-Hydroxywarfarin Glucuronate [cytosol] + proton [cytosol]

1026. beta-glucuronidase reaction product export S-4-Hydroxywarfarin, periplasmatic (S_4OH_WARFtepp)
   S-4-Hydroxywarfarin [cytosol] -> S-4-Hydroxywarfarin [periplasm]

1027. S-4-Hydroxywarfarin diffusion extracellular to periplasm (S_4OH_WARFtex)
   S-4-Hydroxywarfarin [extracellular space] <-> S-4-Hydroxywarfarin [periplasm]

1028. S-6-Hydroxywarfarin Glucuronate diffusion extracellular to periplasm (S_6OH_WARF_GLCtex)
   S-6-Hydroxywarfarin Glucuronate [extracellular space] <-> S-6-Hydroxywarfarin Glucuronate [periplasm]

1029. Glucuronate transport in via proton symport S-6-Hydroxywarfarin Glucuronate, periplasmatic (S_6OH_WARF_GLCt2pp)
   S-6-Hydroxywarfarin Glucuronate [periplasm] + proton [periplasm] -> S-6-Hydroxywarfarin Glucuronate [cytosol] + proton [cytosol]

1030. beta-glucuronidase reaction product export S-6-Hydroxywarfarin, periplasmatic (S_6OH_WARFtepp)
   S-6-Hydroxywarfarin [cytosol] -> S-6-Hydroxywarfarin [periplasm]

1031. S-6-Hydroxywarfarin diffusion extracellular to periplasm (S_6OH_WARFtex)
   S-6-Hydroxywarfarin [extracellular space] <-> S-6-Hydroxywarfarin [periplasm]

1032. D-Tagaturonate diffusion extracellular to periplasm (TAGURtex)
   D-Tagaturonate [extracellular space] <-> D-Tagaturonate [periplasm]

1033. D-Tagaturonate transport via ABC system, periplasmatic (TAGURabcpp)
   ATP [cytosol] + Water [cytosol] + D-Tagaturonate [periplasm] -> ADP [cytosol] + proton [cytosol] + hydrogenphosphate [cytosol] + D-Tagaturonate [cytosol]

1034. N-(2-Methyl-3-Chlorophenyl)-Anthranilic Acid diffusion extracellular to periplasm (TATtex)
   N-(2-Methyl-3-Chlorophenyl)-Anthranilic Acid [extracellular space] <-> N-(2-Methyl-3-Chlorophenyl)-Anthranilic Acid [periplasm]

1035. Glucuronate transport in via proton symport N-(2-Methyl-3-Chlorophenyl)-Anthranilic Acid, periplasmatic (TATt2pp)
   proton [periplasm] + N-(2-Methyl-3-Chlorophenyl)-Anthranilic Acid [periplasm] -> proton [cytosol] + N-(2-Methyl-3-Chlorophenyl)-Anthranilic Acid [cytosol]

1036. Taurine diffusion extracellular to periplasm (TAURtex)
   Taurine [extracellular space] <-> Taurine [periplasm]

1037. taurine transport via ABC system, periplasmatic (TAURabcpp), EC 3.6.3.36
   ATP [cytosol] + Water [cytosol] + Taurine [periplasm] -> ADP [cytosol] + proton [cytosol] + hydrogenphosphate [cytosol] + Taurine [cytosol]

1038. Troglitazone Glucuronide diffusion extracellular to periplasm (TGZ_GLCtex)
   Troglitazone Glucuronide [extracellular space] <-> Troglitazone Glucuronide [periplasm]

1039. Glucuronate transport in via proton symport Troglitazone Glucuronide, periplasmatic (TGZ_GLCt2pp)
   proton [periplasm] + Troglitazone Glucuronide [periplasm] -> proton [cytosol] + Troglitazone Glucuronide [cytosol]

1040. beta-glucuronidase reaction product export Troglitazone, periplasmatic (TGZtepp)
   Troglitazone [cytosol] -> Troglitazone [periplasm]

1041. Troglitazone diffusion extracellular to periplasm (TGZtex)
   Troglitazone [extracellular space] <-> Troglitazone [periplasm]

1042. Tetrahydrofolate secretion, periplasmatic (THFtepp)
   5,6,7,8-Tetrahydrofolate [cytosol] -> 5,6,7,8-Tetrahydrofolate [periplasm]

1043. 5,6,7,8-Tetrahydrofolate diffusion extracellular to periplasm (THFtex)
   5,6,7,8-Tetrahydrofolate [extracellular space] <-> 5,6,7,8-Tetrahydrofolate [periplasm]

1044. Thiamin diffusion extracellular to periplasm (THMtex)
   Thiamin [extracellular space] <-> Thiamin [periplasm]

1045. thiamine transport via ABC system, periplasmatic (THMabcpp)
   ATP [cytosol] + Water [cytosol] + Thiamin [periplasm] -> ADP [cytosol] + proton [cytosol] + hydrogenphosphate [cytosol] + Thiamin [cytosol]

1046. Thiamine export via diffusion, periplasmatic (THMtepp)
   Thiamin [cytosol] -> Thiamin [periplasm]

1047. L-threonine diffusion extracellular to periplasm (THR_Ltex)
   L-threonine [extracellular space] <-> L-threonine [periplasm]

1048. L-threonine reversible transport via proton symport, periplasmatic (THRt2rpp)
   proton [periplasm] + L-threonine [periplasm] <-> proton [cytosol] + L-threonine [cytosol]

1049. beta-glucuronidase reaction product export thiomethyl-sulphoxide-conjugate-acetaminophen, periplasmatic (THSACMPtepp)
   thiomethyl-sulphoxide-conjugate-acetaminophen [cytosol] -> thiomethyl-sulphoxide-conjugate-acetaminophen [periplasm]

1050. thiomethyl-sulphoxide-conjugate-acetaminophen diffusion extracellular to periplasm (THSACMPtex)
   thiomethyl-sulphoxide-conjugate-acetaminophen [extracellular space] <-> thiomethyl-sulphoxide-conjugate-acetaminophen [periplasm]

1051. Thymidine diffusion extracellular to periplasm (THYMDtex)
   Thymidine [extracellular space] <-> Thymidine [periplasm]

1052. Thymidine Transport in via Proton Symport Reversible, periplasmatic (THMDt2rpp)
   proton [periplasm] + Thymidine [periplasm] <-> proton [cytosol] + Thymidine [cytosol]

1053. Thymidine Transport in via Sodium Symport, periplasmatic (THMDt4pp)
   Sodium [periplasm] + Thymidine [periplasm] -> Sodium [cytosol] + Thymidine [cytosol]

1054. beta-glucuronidase reaction product export Tolfenamic Acid 1A, periplasmatic (TLF_A_1Atepp)
   Tolfenamic Acid 1A [cytosol] -> Tolfenamic Acid 1A [periplasm]

1055. Tolfenamic Acid 1A diffusion extracellular to periplasm (TLF_A_1Atex)
   Tolfenamic Acid 1A [extracellular space] <-> Tolfenamic Acid 1A [periplasm]

1056. beta-glucuronidase reaction product export Tolfenamic Acid 1B, periplasmatic (TLF_A_1Btepp)
   Tolfenamic Acid 1B [cytosol] -> Tolfenamic Acid 1B [periplasm]

1057. Tolfenamic Acid 1B diffusion extracellular to periplasm (TLF_A_1Btex)
   Tolfenamic Acid 1B [extracellular space] <-> Tolfenamic Acid 1B [periplasm]

1058. beta-glucuronidase reaction product export Tolfenamic Acid 1X, periplasmatic (TLF_A_1Xtepp)
   Tolfenamic Acid 1X [cytosol] -> Tolfenamic Acid 1X [periplasm]

1059. Tolfenamic Acid 1X diffusion extracellular to periplasm (TLF_A_1Xtex)
   Tolfenamic Acid 1X [extracellular space] <-> Tolfenamic Acid 1X [periplasm]

1060. beta-glucuronidase reaction product export Tolfenamic Acid 2A, periplasmatic (TLF_A_2Atepp)
   Tolfenamic Acid 2A [cytosol] -> Tolfenamic Acid 2A [periplasm]

1061. Tolfenamic Acid 2A diffusion extracellular to periplasm (TLF_A_2Atex)
   Tolfenamic Acid 2A [extracellular space] <-> Tolfenamic Acid 2A [periplasm]

1062. beta-glucuronidase reaction product export Tolfenamic Acid 2, periplasmatic (TLF_A_2tepp)
   Tolfenamic Acid 2 [cytosol] -> Tolfenamic Acid 2 [periplasm]

1063. Tolfenamic Acid 2 diffusion extracellular to periplasm (TLF_A_2tex)
   Tolfenamic Acid 2 [extracellular space] <-> Tolfenamic Acid 2 [periplasm]

1064. beta-glucuronidase reaction product export Tolfenamic Acid 3, periplasmatic (TLF_A_3tepp)
   Tolfenamic Acid 3 [cytosol] -> Tolfenamic Acid 3 [periplasm]

1065. Tolfenamic Acid 3 diffusion extracellular to periplasm (TLF_A_3tex)
   Tolfenamic Acid 3 [extracellular space] <-> Tolfenamic Acid 3 [periplasm]

1066. beta-glucuronidase reaction product export Tolfenamic Acid 4, periplasmatic (TLF_A_4tepp)
   Tolfenamic Acid 4 [cytosol] -> Tolfenamic Acid 4 [periplasm]

1067. Tolfenamic Acid 4 diffusion extracellular to periplasm (TLF_A_4tex)
   Tolfenamic Acid 4 [extracellular space] <-> Tolfenamic Acid 4 [periplasm]

1068. N-(2-Hydroxymethyl-3-Chlorophenyl)-Anthranilic Acid  diffusion extracellular to periplasm (TLF_A_M1tex)
   N-(2-Hydroxymethyl-3-Chlorophenyl)-Anthranilic Acid [extracellular space] <-> N-(2-Hydroxymethyl-3-Chlorophenyl)-Anthranilic Acid [periplasm]

1069. Glucuronate transport in via proton symport N-(2-Hydroxymethyl-3-Chlorophenyl)-Anthranilic Acid, periplasmatic (TLF_A_M1t2pp)
   proton [periplasm] + N-(2-Hydroxymethyl-3-Chlorophenyl)-Anthranilic Acid [periplasm] -> proton [cytosol] + N-(2-Hydroxymethyl-3-Chlorophenyl)-Anthranilic Acid [cytosol]

1070. N-(2-Hydroxymethyl-3-Chloro-4-Hydroxyphenyl)-Anthranilic Acid  diffusion extracellular to periplasm (TLF_A_M2tex)
   N-(2-Hydroxymethyl-3-Chloro-4-Hydroxyphenyl)-Anthranilic Acid [extracellular space] <-> N-(2-Hydroxymethyl-3-Chloro-4-Hydroxyphenyl)-Anthranilic Acid [periplasm]

1071. Glucuronate transport in via proton symport N-(2-Hydroxymethyl-3-Chloro-4-Hydroxyphenyl)-Anthranilic Acid, periplasmatic (TLF_A_M2t2pp)
   proton [periplasm] + N-(2-Hydroxymethyl-3-Chloro-4-Hydroxyphenyl)-Anthranilic Acid [periplasm] -> proton [cytosol] + N-(2-Hydroxymethyl-3-Chloro-4-Hydroxyphenyl)-Anthranilic Acid [cytosol]

1072. N-(2-Formyl-3-Chlorophenyl) Anthranilic Acid  diffusion extracellular to periplasm (TLF_A_M3tex)
   N-(2-Formyl-3-Chlorophenyl) Anthranilic Acid [extracellular space] <-> N-(2-Formyl-3-Chlorophenyl) Anthranilic Acid [periplasm]

1073. Glucuronate transport in via proton symport N-(2-Formyl-3-Chlorophenyl) Anthranilic Acid, periplasmatic (TLF_A_M3t2pp)
   proton [periplasm] + N-(2-Formyl-3-Chlorophenyl) Anthranilic Acid [periplasm] -> proton [cytosol] + N-(2-Formyl-3-Chlorophenyl) Anthranilic Acid [cytosol]

1074. Tolfenamic Acid M4A diffusion extracellular to periplasm (TLF_A_M4Atex)
   Tolfenamic Acid M4A [extracellular space] <-> Tolfenamic Acid M4A [periplasm]

1075. Glucuronate transport in via proton symport Tolfenamic Acid M4A, periplasmatic (TLF_A_M4At2pp)
   proton [periplasm] + Tolfenamic Acid M4A [periplasm] -> proton [cytosol] + Tolfenamic Acid M4A [cytosol]

1076. N-(2-Methyl-3- Chloro-4-Hydroxyphenyl)-Anthranilic Acid  diffusion extracellular to periplasm (TLF_A_M4tex)
   N-(2-Methyl-3- Chloro-4-Hydroxyphenyl)-Anthranilic Acid [extracellular space] <-> N-(2-Methyl-3- Chloro-4-Hydroxyphenyl)-Anthranilic Acid [periplasm]

1077. Glucuronate transport in via proton symport N-(2-Methyl-3- Chloro-4-Hydroxyphenyl)-Anthranilic Acid, periplasmatic (TLF_A_M4t2pp)
   proton [periplasm] + N-(2-Methyl-3- Chloro-4-Hydroxyphenyl)-Anthranilic Acid [periplasm] -> proton [cytosol] + N-(2-Methyl-3- Chloro-4-Hydroxyphenyl)-Anthranilic Acid [cytosol]

1078. Tolfenamic Acid M5A diffusion extracellular to periplasm (TLF_A_M5Atex)
   Tolfenamic Acid M5A [extracellular space] <-> Tolfenamic Acid M5A [periplasm]

1079. Glucuronate transport in via proton symport Tolfenamic Acid M5A, periplasmatic (TLF_A_M5At2pp)
   proton [periplasm] + Tolfenamic Acid M5A [periplasm] -> proton [cytosol] + Tolfenamic Acid M5A [cytosol]

1080. Tolfenamic Acid M5B diffusion extracellular to periplasm (TLF_A_M5Btex)
   Tolfenamic Acid M5B [extracellular space] <-> Tolfenamic Acid M5B [periplasm]

1081. Glucuronate transport in via proton symport Tolfenamic Acid M5B, periplasmatic (TLF_A_M5Bt2pp)
   proton [periplasm] + Tolfenamic Acid M5B [periplasm] -> proton [cytosol] + Tolfenamic Acid M5B [cytosol]

1082. N-(2-Methyl-3-Chloro-5-Hydroxyphenyl)-Anthranilic Acid  diffusion extracellular to periplasm (TLF_A_M5tex)
   N-(2-Methyl-3-Chloro-5-Hydroxyphenyl)-Anthranilic Acid [extracellular space] <-> N-(2-Methyl-3-Chloro-5-Hydroxyphenyl)-Anthranilic Acid [periplasm]

1083. Glucuronate transport in via proton symport N-(2-Methyl-3-Chloro-5-Hydroxyphenyl)-Anthranilic Acid, periplasmatic (TLF_A_M5t2pp)
   proton [periplasm] + N-(2-Methyl-3-Chloro-5-Hydroxyphenyl)-Anthranilic Acid [periplasm] -> proton [cytosol] + N-(2-Methyl-3-Chloro-5-Hydroxyphenyl)-Anthranilic Acid [cytosol]

1084. beta-glucuronidase reaction product export N-(2-Methyl-3-Chloro-5-Hydroxyphenyl)-Anthranilic Acid, periplasmatic (TLF_A_M5tepp)
   N-(2-Methyl-3-Chloro-5-Hydroxyphenyl)-Anthranilic Acid [cytosol] -> N-(2-Methyl-3-Chloro-5-Hydroxyphenyl)-Anthranilic Acid [periplasm]

1085. N-(2-Carboxy-3-Chlorophenyl)-Anthranilic Acid  diffusion extracellular to periplasm (TLF_A_M6tex)
   N-(2-Carboxy-3-Chlorophenyl)-Anthranilic Acid [extracellular space] <-> N-(2-Carboxy-3-Chlorophenyl)-Anthranilic Acid [periplasm]

1086. Glucuronate transport in via proton symport N-(2-Carboxy-3-Chlorophenyl)-Anthranilic Acid, periplasmatic (TLF_A_M6t2pp)
   proton [periplasm] + N-(2-Carboxy-3-Chlorophenyl)-Anthranilic Acid [periplasm] -> proton [cytosol] + N-(2-Carboxy-3-Chlorophenyl)-Anthranilic Acid [cytosol]

1087. N-(2-Methyl-3-Chloro-4-Metoxyphenyl)-Anthranilic Acid  diffusion extracellular to periplasm (TLF_A_M9tex)
   N-(2-Methyl-3-Chloro-4-Metoxyphenyl)-Anthranilic Acid [extracellular space] <-> N-(2-Methyl-3-Chloro-4-Metoxyphenyl)-Anthranilic Acid [periplasm]

1088. Glucuronate transport in via proton symport N-(2-Methyl-3-Chloro-4-Metoxyphenyl)-Anthranilic Acid, periplasmatic (TLF_A_M9t2pp)
   proton [periplasm] + N-(2-Methyl-3-Chloro-4-Metoxyphenyl)-Anthranilic Acid [periplasm] -> proton [cytosol] + N-(2-Methyl-3-Chloro-4-Metoxyphenyl)-Anthranilic Acid [cytosol]

1089. beta-glucuronidase reaction product export Tolfenamic Acid, periplasmatic (TLF_Atepp)
   Tolfenamic Acid [cytosol] -> Tolfenamic Acid [periplasm]

1090. Tolfenamic Acid diffusion extracellular to periplasm (TLF_Atex)
   Tolfenamic Acid [extracellular space] <-> Tolfenamic Acid [periplasm]

1091. Telmisartan Glucuronide diffusion extracellular to periplasm (TLMS_GLCtex)
   Telmisartan Glucuronide [extracellular space] <-> Telmisartan Glucuronide [periplasm]

1092. Glucuronate transport in via proton symport Telmisartan Glucuronide, periplasmatic (TLMS_GLCt2pp)
   proton [periplasm] + Telmisartan Glucuronide [periplasm] -> proton [cytosol] + Telmisartan Glucuronide [cytosol]

1093. beta-glucuronidase reaction product export Telmisartan, periplasmatic (TLMStepp)
   Telmisartan [cytosol] -> Telmisartan [periplasm]

1094. Telmisartan diffusion extracellular to periplasm (TLMStex)
   Telmisartan [extracellular space] <-> Telmisartan [periplasm]

1095. beta-glucuronidase reaction product export thiomethyl-conjugate-acetaminophen, periplasmatic (TMACMPtepp)
   thiomethyl-conjugate-acetaminophen [cytosol] -> thiomethyl-conjugate-acetaminophen [periplasm]

1096. thiomethyl-conjugate-acetaminophen diffusion extracellular to periplasm (TMACMPtex)
   thiomethyl-conjugate-acetaminophen [extracellular space] <-> thiomethyl-conjugate-acetaminophen [periplasm]

1097. Trimethylamine N-oxide diffusion extracellular to periplasm (TMAOtex)
   Trimethylamine N-oxide [extracellular space] <-> Trimethylamine N-oxide [periplasm]

1098. trimethylamine diffusion extracellular to periplasm (TMAtex)
   trimethylamine [extracellular space] <-> trimethylamine [periplasm]

1099. Tolcapone N-Acetyl Amino Glucuronide diffusion extracellular to periplasm (TOLCP_AC_GLCtex)
   Tolcapone N-Acetyl Amino Glucuronide [extracellular space] <-> Tolcapone N-Acetyl Amino Glucuronide [periplasm]

1100. Glucuronate transport in via proton symport Tolcapone N-Acetyl Amino Glucuronide, periplasmatic (TOLCP_AC_GLCt2pp)
   proton [periplasm] + Tolcapone N-Acetyl Amino Glucuronide [periplasm] -> proton [cytosol] + Tolcapone N-Acetyl Amino Glucuronide [cytosol]

1101. beta-glucuronidase reaction product export Tolcapone N-Acetyl Amino Metabolite, periplasmatic (TOLCP_ACtepp)
   Tolcapone N-Acetyl Amino Metabolite [cytosol] -> Tolcapone N-Acetyl Amino Metabolite [periplasm]

1102. Tolcapone N-Acetyl Amino Metabolite diffusion extracellular to periplasm (TOLCP_ACtex)
   Tolcapone N-Acetyl Amino Metabolite [extracellular space] <-> Tolcapone N-Acetyl Amino Metabolite [periplasm]

1103. Tolcapone Amine Glucuronide diffusion extracellular to periplasm (TOLCP_AM_GLCtex)
   Tolcapone Amine Glucuronide [extracellular space] <-> Tolcapone Amine Glucuronide [periplasm]

1104. Glucuronate transport in via proton symport Tolcapone Amine Glucuronide, periplasmatic (TOLCP_AM_GLCt2pp)
   proton [periplasm] + Tolcapone Amine Glucuronide [periplasm] -> proton [cytosol] + Tolcapone Amine Glucuronide [cytosol]

1105. beta-glucuronidase reaction product export Tolcapone Amine Derivative, periplasmatic (TOLCP_AMtepp)
   Tolcapone Amine Derivative [cytosol] -> Tolcapone Amine Derivative [periplasm]

1106. Tolcapone Amine Derivative diffusion extracellular to periplasm (TOLCP_AMtex)
   Tolcapone Amine Derivative [extracellular space] <-> Tolcapone Amine Derivative [periplasm]

1107. Tolcapone 3-Beta-D-Glucuronide diffusion extracellular to periplasm (TOLCP_GLCtex)
   Tolcapone 3-Beta-D-Glucuronide [extracellular space] <-> Tolcapone 3-Beta-D-Glucuronide [periplasm]

1108. Glucuronate transport in via proton symport Tolcapone 3-Beta-D-Glucuronide, periplasmatic (TOLCP_GLCt2pp)
   proton [periplasm] + Tolcapone 3-Beta-D-Glucuronide [periplasm] -> proton [cytosol] + Tolcapone 3-Beta-D-Glucuronide [cytosol]

1109. beta-glucuronidase reaction product export Tolcapone?Ñ?è, periplasmatic (TOLCPtepp)
   Tolcapone [cytosol] -> Tolcapone [periplasm]

1110. Tolcapone?Ñ?è diffusion extracellular to periplasm (TOLCPtex)
   Tolcapone [extracellular space] <-> Tolcapone [periplasm]

1111. beta-glucuronidase reaction product export Tempol Hydroxylamine, periplasmatic (TPNOHtepp)
   Tempol Hydroxylamine [cytosol] -> Tempol Hydroxylamine [periplasm]

1112. Tempol Hydroxylamine diffusion extracellular to periplasm (TPNOHtex)
   Tempol Hydroxylamine [extracellular space] <-> Tempol Hydroxylamine [periplasm]

1113. Tempol 1-O-Glucuronide And 4-O-Glucoside diffusion extracellular to periplasm (TPNO_1GLC_4Gtex)
   Tempol 1-O-Glucuronide And 4-O-Glucoside [extracellular space] <-> Tempol 1-O-Glucuronide And 4-O-Glucoside [periplasm]

1114. Glucuronate transport in via proton symport Tempol 1-O-Glucuronide And 4-O-Glucoside, periplasmatic (TPNO_1GLC_4Gt2pp)
   proton [periplasm] + Tempol 1-O-Glucuronide And 4-O-Glucoside [periplasm] -> proton [cytosol] + Tempol 1-O-Glucuronide And 4-O-Glucoside [cytosol]

1115. Tempol 4-O-Glucuronide diffusion extracellular to periplasm (TPNO_4GLCtex)
   Tempol 4-O-Glucuronide [extracellular space] <-> Tempol 4-O-Glucuronide [periplasm]

1116. Glucuronate transport in via proton symport Tempol 4-O-Glucuronide, periplasmatic (TPNO_4GLCt2pp)
   proton [periplasm] + Tempol 4-O-Glucuronide [periplasm] -> proton [cytosol] + Tempol 4-O-Glucuronide [cytosol]

1117. beta-glucuronidase reaction product export Tempol 4-O-Glucoside, periplasmatic (TPNO_4Gtepp)
   Tempol 4-O-Glucoside [cytosol] -> Tempol 4-O-Glucoside [periplasm]

1118. Tempol 4-O-Glucoside diffusion extracellular to periplasm (TPNO_4Gtex)
   Tempol 4-O-Glucoside [extracellular space] <-> Tempol 4-O-Glucoside [periplasm]

1119. Trehalose diffusion extracellular to periplasm (TREtex)
   Trehalose [extracellular space] <-> Trehalose [periplasm]

1120. trehalose transport via PEP:Pyr PTS, periplasmatic (TREptspp), EC 2.7.1.69
   Phosphoenolpyruvate [cytosol] + Trehalose [periplasm] -> Pyruvate [cytosol] + alpha,alpha-Trehalose 6-phosphate [cytosol]

1121. L-tryptophan diffusion extracellular to periplasm (TRP_Ltex)
   L-tryptophan [extracellular space] <-> L-tryptophan [periplasm]

1122. L-tryptophan reversible transport via proton symport, periplasmatic (TRPt2rpp)
   proton [periplasm] + L-tryptophan [periplasm] <-> proton [cytosol] + L-tryptophan [cytosol]

1123. thiomethyl-sulphoxide-acetaminophen-glucuronide diffusion extracellular to periplasm (TSACMGLUCtex)
   thiomethyl-sulphoxide-acetaminophen-glucuronide [extracellular space] <-> thiomethyl-sulphoxide-acetaminophen-glucuronide [periplasm]

1124. Glucuronate transport in via proton symport thiomethyl-sulphoxide-acetaminophen-glucuronide, periplasmatic (TSACMGLUCt2pp)
   proton [periplasm] + thiomethyl-sulphoxide-acetaminophen-glucuronide [periplasm] -> proton [cytosol] + thiomethyl-sulphoxide-acetaminophen-glucuronide [cytosol]

1125. thiosulfate(2-) diffusion extracellular to periplasm (TSULtex)
   thiosulfate(2-) [extracellular space] <-> thiosulfate(2-) [periplasm]

1126. thiosulfate transport via ABC system, periplasmatic (TSULabcpp), EC 3.6.3.25
   ATP [cytosol] + Water [cytosol] + thiosulfate(2-) [periplasm] -> ADP [cytosol] + proton [cytosol] + hydrogenphosphate [cytosol] + thiosulfate(2-) [cytosol]

1127. tetradecanoate (n-C14:0) diffusion extracellular to periplasm (TTDCAtex)
   tetradecanoate (n-C14:0) [extracellular space] <-> tetradecanoate (n-C14:0) [periplasm]

1128. Tetradecanoate transport via proton symport, periplasmatic (TTDCAt2pp)
   proton [periplasm] + tetradecanoate (n-C14:0) [periplasm] -> proton [cytosol] + tetradecanoate (n-C14:0) [cytosol]

1129. L-tyrosine diffusion extracellular to periplasm (TYR_Ltex)
   L-tyrosine [extracellular space] <-> L-tyrosine [periplasm]

1130. L-tyrosine reversible transport via proton symport, periplasmatic (TYRt2rpp)
   proton [periplasm] + L-tyrosine [periplasm] <-> proton [cytosol] + L-tyrosine [cytosol]

1131. uracil diffusion extracellular to periplasm (URAtex)
   uracil [extracellular space] <-> uracil [periplasm]

1132. uracil transport in via proton symport, periplasmatic (URAt2pp)
   proton [periplasm] + uracil [periplasm] -> proton [cytosol] + uracil [cytosol]

1133. Uridine diffusion extracellular to periplasm (URItex)
   Uridine [extracellular space] <-> Uridine [periplasm]

1134. Uridine Transport in via Proton Symport Reversible, periplasmatic (URIt2rpp)
   proton [periplasm] + Uridine [periplasm] <-> proton [cytosol] + Uridine [cytosol]

1135. Uridine Transport in via Sodium Symport, periplasmatic (URIt4pp)
   Sodium [periplasm] + Uridine [periplasm] -> Sodium [cytosol] + Uridine [cytosol]

1136. L-valine diffusion extracellular to periplasm (VAL_Ltex)
   L-valine [extracellular space] <-> L-valine [periplasm]

1137. L-valine transport via ABC system, periplasmatic (VALabcpp)
   ATP [cytosol] + Water [cytosol] + L-valine [periplasm] -> ADP [cytosol] + proton [cytosol] + hydrogenphosphate [cytosol] + L-valine [cytosol]

1138. L-valine reversible transport via proton symport, periplasmatic (VALt2rpp)
   proton [periplasm] + L-valine [periplasm] <-> proton [cytosol] + L-valine [cytosol]

1139. Xanthine diffusion extracellular to periplasm (XANtex)
   Xanthine [extracellular space] <-> Xanthine [periplasm]

1140. xanthine transport in via proton symport, periplasmatic (XANt2pp)
   proton [periplasm] + Xanthine [periplasm] -> proton [cytosol] + Xanthine [cytosol]

1141. xanthosine diffusion extracellular to periplasm (XTSNtex)
   xanthosine [extracellular space] <-> xanthosine [periplasm]

1142. Xanthosine transport via proton symport (periplasm), periplasmatic (XTSNt2rpp)
   proton [periplasm] + xanthosine [periplasm] <-> proton [cytosol] + xanthosine [cytosol]

1143. aldehydo-D-xylose diffusion extracellular to periplasm (XYL_Dtex)
   aldehydo-D-xylose [extracellular space] <-> aldehydo-D-xylose [periplasm]

1144. D-xylose transport via ABC system, periplasmatic (XYLabcpp)
   ATP [cytosol] + Water [cytosol] + aldehydo-D-xylose [periplasm] -> ADP [cytosol] + proton [cytosol] + hydrogenphosphate [cytosol] + aldehydo-D-xylose [cytosol]

1145. D-Xylose Reversible Transport, periplasmatic (XYLtpp)
   aldehydo-D-xylose [periplasm] <-> aldehydo-D-xylose [cytosol]

1146. Zinc diffusion extracellular to periplasm (ZN2tex)
   Zinc [extracellular space] <-> Zinc [periplasm]

1147. zinc transport via ABC system, periplasmatic (ZNabcpp), EC 3.6.3.5
   ATP [cytosol] + Water [cytosol] + Zinc [periplasm] -> ADP [cytosol] + proton [cytosol] + hydrogenphosphate [cytosol] + Zinc [cytosol]